Pathway: Propanoate metabolism - Clostridium pasteurianum BC1
KEGG pathway cpas00640
Organism: Clostridium pasteurianum BC1 (Prokaryotes > Bacteria > Clostridia > Clostridium)
The steps and any description are KEGG's general ones. This genome's genes are matched to them by orthology.
Class: Metabolism > Carbohydrate metabolism

## Reactions
- Propanoyl-CoA <=> Propenoyl-CoA. Electron-transferring flavoprotein + Propanoyl-CoA <=> Reduced electron-transferring flavoprotein + Propenoyl-CoA (R04432, EC 1.3.8.1). Catalysed by butyryl-CoA dehydrogenase: Clopa_1420.
- (Z)-But-2-ene-1,2,3-tricarboxylate <=> (2S,3R)-3-Hydroxybutane-1,2,3-tricarboxylate. (2S,3R)-3-Hydroxybutane-1,2,3-tricarboxylate <=> (Z)-But-2-ene-1,2,3-tricarboxylate + H2O (R04425, EC 4.2.1.99). Catalysed by aconitate hydratase A / 2-methylisocitrate dehydratase: Clopa_3428.
- Propanoyl phosphate <=> Propanoyl-CoA. Propanoyl-CoA + Orthophosphate <=> Propanoyl phosphate + CoA (R00921, EC 2.3.1.8). Catalysed by phosphate acetyltransferase: Clopa_2469.
- 2-Oxobutanoate <=> Propanoyl-CoA. 2-Oxobutanoate + CoA <=> Propanoyl-CoA + Formate (R06987, EC 2.3.1.54). Catalysed by formate C-acetyltransferase: Clopa_0161.
- Propanoate <=> Propanoyl phosphate. ATP + Propanoate <=> ADP + Propanoyl phosphate (R01353, EC 2.7.2.1). Catalysed by acetate kinase: Clopa_2470.
- beta-Alanine <=> 3-Oxopropanoate. beta-Alanine + 2-Oxoglutarate <=> 3-Oxopropanoate + L-Glutamate (R00908, EC 2.6.1.120). Catalysed by beta-alanine---2-oxoglutarate transaminase: Clopa_1050.
- Acetyl-CoA => Malonyl-CoA. ATP + Acetyl-CoA + HCO3- <=> ADP + Orthophosphate + Malonyl-CoA (R00742, EC 6.4.1.2). Catalysed by acetyl-CoA carboxylase, biotin carboxylase subunit: Clopa_4806; acetyl-CoA carboxylase carboxyl transferase subunit alpha: Clopa_4804; acetyl-CoA carboxylase carboxyl transferase subunit beta: Clopa_4805; acetyl-CoA carboxylase biotin carboxyl carrier protein: Clopa_4808.
- 2-Hydroxybutanoic acid <=> 2-Oxobutanoate. 2-Hydroxybutanoic acid + NAD+ <=> 2-Oxobutanoate + NADH + H+ (R01000, EC 1.1.1.27). Catalysed by L-lactate dehydrogenase: Clopa_2980, Clopa_4803.
- Glycerone phosphate => Methylglyoxal. Glycerone phosphate <=> Methylglyoxal + Orthophosphate (R01016, EC 4.2.3.3). Catalysed by methylglyoxal synthase: Clopa_3454.
- Hydroxyacetone => Propane-1,2-diol. Propane-1,2-diol + NAD+ <=> Hydroxyacetone + NADH + H+ (R10717, EC 1.1.1.6). Catalysed by glycerol dehydrogenase: Clopa_4016, Clopa_4670.
- (S)-Lactaldehyde <=> Methylglyoxal. (S)-Lactaldehyde + NADP+ <=> Methylglyoxal + NADPH + H+ (R02260, EC 1.1.1.283). Catalysed by methylglyoxal/glyoxal reductase: Clopa_4262.
- (S)-Lactaldehyde <=> Methylglyoxal. (S)-Lactaldehyde + NAD+ <=> Methylglyoxal + NADH + H+ (R10715, EC 1.1.1.6). Catalysed by glycerol dehydrogenase: Clopa_4016, Clopa_4670.

## Compounds on the reference map, across all species
Acetyl-CoA; Succinate; Thiamin diphosphate; Malonyl-CoA; Succinyl-CoA; beta-Alanine; Propanoyl-CoA; 2-Oxobutanoate; Glycerone phosphate; Propanoate; (S)-Lactate; 3-Oxopropanoate; (S)-Lactaldehyde; Propanal; Acrylic acid; Methylglyoxal; Propane-1,2-diol; (S)-Methylmalonyl-CoA; Propynoate; Lactoyl-CoA; Propenoyl-CoA; 3-Hydroxypropanoate; (R)-Methylmalonyl-CoA; Methylmalonate; 2-Methylcitrate; beta-Alanyl-CoA; Propanoyl phosphate; (Z)-But-2-ene-1,2,3-tricarboxylate; (2S,3R)-3-Hydroxybutane-1,2,3-tricarboxylate; Hydroxyacetone; 3-Hydroxypropionyl-CoA; Propane-1-ol; Propionyladenylate; 2-Hydroxybutanoic acid; 3-Oxopropionyl-CoA; (S)-Methylmalonate semialdehyde; Enzyme N6-(lipoyl)lysine; Enzyme N6-(dihydrolipoyl)lysine; 2-(alpha-Hydroxypropyl)thiamine diphosphate; Enzyme N6-(S-propyldihydrolipoyl)lysine; 2-Methyl-trans-aconitate

## Related pathways
- Glycolysis / Gluconeogenesis; Citrate cycle (TCA cycle); Glycine, serine and threonine metabolism; Cysteine and methionine metabolism; Valine, leucine and isoleucine degradation; beta-Alanine metabolism; Pyruvate metabolism; C5-Branched dibasic acid metabolism; Pantothenate and CoA biosynthesis
